Pathway: Metabolic pathways - Escherichia coli O81 ED1a (commensal) (part 1 of 9)
KEGG pathway ecq01100
Organism: Escherichia coli O81 ED1a (commensal) (Prokaryotes > Bacteria > Enterobacteria > Escherichia)
Genes are placed on KEGG's reference pathway by orthology. The organism may not use every step.
Class: Pathway map

Fatty acid biosynthesis, elongation (module M00083, complete in this genome):
1) Acetyl-[acyl-carrier protein] + Malonyl-[acyl-carrier protein] <=> Acetoacetyl-[acp]. Acetyl-[acyl-carrier protein] + Malonyl-[acyl-carrier protein] <=> Acetoacetyl-[acp] + CO2 + Acyl-carrier protein (R04355, EC 2.3.1.179, 2.3.1.41). Catalysed by 3-oxoacyl-[acyl-carrier-protein] synthase I: fabB (ECED1_2787); 3-oxoacyl-[acyl-carrier-protein] synthase II: fabF (ECED1_1238).
2) Acetoacetyl-[acp] <=> (3R)-3-Hydroxybutanoyl-[acyl-carrier protein]. (3R)-3-Hydroxybutanoyl-[acyl-carrier protein] + NADP+ <=> Acetoacetyl-[acp] + NADPH + H+ (R04533, EC 1.1.1.100). Catalysed by 3-oxoacyl-[acyl-carrier protein] reductase: fabG (ECED1_1236).
3) (3R)-3-Hydroxybutanoyl-[acyl-carrier protein] <=> But-2-enoyl-[acyl-carrier protein]. (3R)-3-Hydroxybutanoyl-[acyl-carrier protein] <=> But-2-enoyl-[acyl-carrier protein] + H2O (R04428, EC 4.2.1.59). Catalysed by 3-hydroxyacyl-[acyl-carrier protein] dehydratase / trans-2-decenoyl-[acyl-carrier protein] isomerase: fabA (ECED1_0977); 3-hydroxyacyl-[acyl-carrier-protein] dehydratase: fabZ (ECED1_0186).
4) But-2-enoyl-[acyl-carrier protein] <=> Butyryl-[acp]. Butyryl-[acp] + NAD+ <=> But-2-enoyl-[acyl-carrier protein] + NADH + H+ (R04429, EC 1.3.1.9). Catalysed by enoyl-[acyl-carrier protein] reductase I: fabI (ECED1_1499). Alternatively: Butyryl-[acp] + NADP+ <=> But-2-enoyl-[acyl-carrier protein] + NADPH + H+ (R04430, EC 1.3.1.10). Catalysed by enoyl-[acyl-carrier protein] reductase I: fabI.
5) Butyryl-[acp] + Malonyl-[acyl-carrier protein] <=> 3-Oxohexanoyl-[acp]. Butyryl-[acp] + Malonyl-[acyl-carrier protein] <=> 3-Oxohexanoyl-[acp] + CO2 + Acyl-carrier protein (R04952, EC 2.3.1.179, 2.3.1.41). Catalysed by 3-oxoacyl-[acyl-carrier-protein] synthase I: fabB; 3-oxoacyl-[acyl-carrier-protein] synthase II: fabF.
6) 3-Oxohexanoyl-[acp] <=> (3R)-3-Hydroxyhexanoyl-[acyl-carrier protein]. (3R)-3-Hydroxyhexanoyl-[acyl-carrier protein] + NADP+ <=> 3-Oxohexanoyl-[acp] + NADPH + H+ (R04953, EC 1.1.1.100). Catalysed by 3-oxoacyl-[acyl-carrier protein] reductase: fabG.
7) (3R)-3-Hydroxyhexanoyl-[acyl-carrier protein] <=> trans-Hex-2-enoyl-[acp]. (3R)-3-Hydroxyhexanoyl-[acyl-carrier protein] <=> trans-Hex-2-enoyl-[acp] + H2O (R04954, EC 4.2.1.59). Catalysed by 3-hydroxyacyl-[acyl-carrier protein] dehydratase / trans-2-decenoyl-[acyl-carrier protein] isomerase: fabA; 3-hydroxyacyl-[acyl-carrier-protein] dehydratase: fabZ.
8) trans-Hex-2-enoyl-[acp] <=> Hexanoyl-[acp]. Hexanoyl-[acp] + NAD+ <=> trans-Hex-2-enoyl-[acp] + NADH + H+ (R04955, EC 1.3.1.9). Catalysed by enoyl-[acyl-carrier protein] reductase I: fabI. Alternatively: Hexanoyl-[acp] + NADP+ <=> trans-Hex-2-enoyl-[acp] + NADPH + H+ (R04956, EC 1.3.1.10). Catalysed by enoyl-[acyl-carrier protein] reductase I: fabI.
9) Hexanoyl-[acp] + Malonyl-[acyl-carrier protein] <=> 3-Oxooctanoyl-[acp]. Hexanoyl-[acp] + Malonyl-[acyl-carrier protein] <=> 3-Oxooctanoyl-[acp] + CO2 + Acyl-carrier protein (R04957, EC 2.3.1.179, 2.3.1.41). Catalysed by 3-oxoacyl-[acyl-carrier-protein] synthase I: fabB; 3-oxoacyl-[acyl-carrier-protein] synthase II: fabF.
10) 3-Oxooctanoyl-[acp] <=> (3R)-3-Hydroxyoctanoyl-[acyl-carrier protein]. (3R)-3-Hydroxyoctanoyl-[acyl-carrier protein] + NADP+ <=> 3-Oxooctanoyl-[acp] + NADPH + H+ (R04536, EC 1.1.1.100). Catalysed by 3-oxoacyl-[acyl-carrier protein] reductase: fabG.
11) (3R)-3-Hydroxyoctanoyl-[acyl-carrier protein] <=> trans-Oct-2-enoyl-[acp]. (3R)-3-Hydroxyoctanoyl-[acyl-carrier protein] <=> trans-Oct-2-enoyl-[acp] + H2O (R04537, EC 4.2.1.59). Catalysed by 3-hydroxyacyl-[acyl-carrier protein] dehydratase / trans-2-decenoyl-[acyl-carrier protein] isomerase: fabA; 3-hydroxyacyl-[acyl-carrier-protein] dehydratase: fabZ.
12) trans-Oct-2-enoyl-[acp] <=> Octanoyl-[acp]. Octanoyl-[acp] + NAD+ <=> trans-Oct-2-enoyl-[acp] + NADH + H+ (R04958, EC 1.3.1.9). Catalysed by enoyl-[acyl-carrier protein] reductase I: fabI. Alternatively: Octanoyl-[acp] + NADP+ <=> trans-Oct-2-enoyl-[acp] + NADPH + H+ (R04959, EC 1.3.1.10). Catalysed by enoyl-[acyl-carrier protein] reductase I: fabI.
13) Octanoyl-[acp] + Malonyl-[acyl-carrier protein] <=> 3-Oxodecanoyl-[acp]. Octanoyl-[acp] + Malonyl-[acyl-carrier protein] <=> 3-Oxodecanoyl-[acp] + CO2 + Acyl-carrier protein (R04960, EC 2.3.1.179, 2.3.1.41). Catalysed by 3-oxoacyl-[acyl-carrier-protein] synthase I: fabB; 3-oxoacyl-[acyl-carrier-protein] synthase II: fabF.
14) 3-Oxodecanoyl-[acp] <=> (3R)-3-Hydroxydecanoyl-[acyl-carrier protein]. (3R)-3-Hydroxydecanoyl-[acyl-carrier protein] + NADP+ <=> 3-Oxodecanoyl-[acp] + NADPH (R04534, EC 1.1.1.100). Catalysed by 3-oxoacyl-[acyl-carrier protein] reductase: fabG.
15) (3R)-3-Hydroxydecanoyl-[acyl-carrier protein] <=> trans-Dec-2-enoyl-[acp]. (3R)-3-Hydroxydecanoyl-[acyl-carrier protein] <=> trans-Dec-2-enoyl-[acp] + H2O (R04535, EC 4.2.1.59). Catalysed by 3-hydroxyacyl-[acyl-carrier protein] dehydratase / trans-2-decenoyl-[acyl-carrier protein] isomerase: fabA; 3-hydroxyacyl-[acyl-carrier-protein] dehydratase: fabZ.
16) trans-Dec-2-enoyl-[acp] <=> Decanoyl-[acp]. Decanoyl-[acp] + NAD+ <=> trans-Dec-2-enoyl-[acp] + NADH + H+ (R04961, EC 1.3.1.9). Catalysed by enoyl-[acyl-carrier protein] reductase I: fabI. Alternatively: Decanoyl-[acp] + NADP+ <=> trans-Dec-2-enoyl-[acp] + NADPH + H+ (R04962, EC 1.3.1.10). Catalysed by enoyl-[acyl-carrier protein] reductase I: fabI.
17) Decanoyl-[acp] + Malonyl-[acyl-carrier protein] <=> 3-Oxododecanoyl-[acp]. Decanoyl-[acp] + Malonyl-[acyl-carrier protein] <=> 3-Oxododecanoyl-[acp] + CO2 + Acyl-carrier protein (R04963, EC 2.3.1.179, 2.3.1.41). Catalysed by 3-oxoacyl-[acyl-carrier-protein] synthase I: fabB; 3-oxoacyl-[acyl-carrier-protein] synthase II: fabF.
18) 3-Oxododecanoyl-[acp] <=> (3R)-3-Hydroxydodecanoyl-[acyl-carrier protein]. (3R)-3-Hydroxydodecanoyl-[acyl-carrier protein] + NADP+ <=> 3-Oxododecanoyl-[acp] + NADPH + H+ (R04964, EC 1.1.1.100). Catalysed by 3-oxoacyl-[acyl-carrier protein] reductase: fabG.
19) (3R)-3-Hydroxydodecanoyl-[acyl-carrier protein] <=> trans-Dodec-2-enoyl-[acp]. (3R)-3-Hydroxydodecanoyl-[acyl-carrier protein] <=> trans-Dodec-2-enoyl-[acp] + H2O (R04965, EC 4.2.1.59). Catalysed by 3-hydroxyacyl-[acyl-carrier protein] dehydratase / trans-2-decenoyl-[acyl-carrier protein] isomerase: fabA; 3-hydroxyacyl-[acyl-carrier-protein] dehydratase: fabZ.
20) trans-Dodec-2-enoyl-[acp] <=> Dodecanoyl-[acyl-carrier protein]. Dodecanoyl-[acyl-carrier protein] + NAD+ <=> trans-Dodec-2-enoyl-[acp] + NADH + H+ (R04724, EC 1.3.1.9). Catalysed by enoyl-[acyl-carrier protein] reductase I: fabI. Alternatively: Dodecanoyl-[acyl-carrier protein] + NADP+ <=> trans-Dodec-2-enoyl-[acp] + NADPH + H+ (R04725, EC 1.3.1.10). Catalysed by enoyl-[acyl-carrier protein] reductase I: fabI.
21) Dodecanoyl-[acyl-carrier protein] + Malonyl-[acyl-carrier protein] <=> 3-Oxotetradecanoyl-[acp]. Dodecanoyl-[acyl-carrier protein] + Malonyl-[acyl-carrier protein] <=> 3-Oxotetradecanoyl-[acp] + CO2 + Acyl-carrier protein (R04726, EC 2.3.1.179, 2.3.1.41). Catalysed by 3-oxoacyl-[acyl-carrier-protein] synthase I: fabB; 3-oxoacyl-[acyl-carrier-protein] synthase II: fabF.
22) 3-Oxotetradecanoyl-[acp] <=> (3R)-3-Hydroxytetradecanoyl-[acyl-carrier protein]. (3R)-3-Hydroxytetradecanoyl-[acyl-carrier protein] + NADP+ <=> 3-Oxotetradecanoyl-[acp] + NADPH + H+ (R04566, EC 1.1.1.100). Catalysed by 3-oxoacyl-[acyl-carrier protein] reductase: fabG.
23) (3R)-3-Hydroxytetradecanoyl-[acyl-carrier protein] <=> trans-Tetradec-2-enoyl-[acp]. (3R)-3-Hydroxytetradecanoyl-[acyl-carrier protein] <=> trans-Tetradec-2-enoyl-[acp] + H2O (R04568, EC 4.2.1.59). Catalysed by 3-hydroxyacyl-[acyl-carrier protein] dehydratase / trans-2-decenoyl-[acyl-carrier protein] isomerase: fabA; 3-hydroxyacyl-[acyl-carrier-protein] dehydratase: fabZ.
24) trans-Tetradec-2-enoyl-[acp] <=> Tetradecanoyl-[acp]. Tetradecanoyl-[acp] + NAD+ <=> trans-Tetradec-2-enoyl-[acp] + NADH + H+ (R04966, EC 1.3.1.9). Catalysed by enoyl-[acyl-carrier protein] reductase I: fabI. Alternatively: Tetradecanoyl-[acp] + NADP+ <=> trans-Tetradec-2-enoyl-[acp] + NADPH + H+ (R04967, EC 1.3.1.10). Catalysed by enoyl-[acyl-carrier protein] reductase I: fabI.
25) Tetradecanoyl-[acp] + Malonyl-[acyl-carrier protein] <=> 3-Oxohexadecanoyl-[acp]. Tetradecanoyl-[acp] + Malonyl-[acyl-carrier protein] <=> 3-Oxohexadecanoyl-[acp] + CO2 + Acyl-carrier protein (R04968, EC 2.3.1.179, 2.3.1.41). Catalysed by 3-oxoacyl-[acyl-carrier-protein] synthase I: fabB; 3-oxoacyl-[acyl-carrier-protein] synthase II: fabF.
26) 3-Oxohexadecanoyl-[acp] <=> (3R)-3-Hydroxypalmitoyl-[acyl-carrier protein]. (3R)-3-Hydroxypalmitoyl-[acyl-carrier protein] + NADP+ <=> 3-Oxohexadecanoyl-[acp] + NADPH + H+ (R04543, EC 1.1.1.100). Catalysed by 3-oxoacyl-[acyl-carrier protein] reductase: fabG.
27) (3R)-3-Hydroxypalmitoyl-[acyl-carrier protein] <=> trans-Hexadec-2-enoyl-[acp]. (3R)-3-Hydroxypalmitoyl-[acyl-carrier protein] <=> trans-Hexadec-2-enoyl-[acp] + H2O (R04544, EC 4.2.1.59). Catalysed by 3-hydroxyacyl-[acyl-carrier protein] dehydratase / trans-2-decenoyl-[acyl-carrier protein] isomerase: fabA; 3-hydroxyacyl-[acyl-carrier-protein] dehydratase: fabZ.
28) trans-Hexadec-2-enoyl-[acp] <=> Hexadecanoyl-[acp]. Hexadecanoyl-[acp] + NAD+ <=> trans-Hexadec-2-enoyl-[acp] + NADH + H+ (R04969, EC 1.3.1.9). Catalysed by enoyl-[acyl-carrier protein] reductase I: fabI. Alternatively: Hexadecanoyl-[acp] + NADP+ <=> trans-Hexadec-2-enoyl-[acp] + NADPH + H+ (R04970, EC 1.3.1.10). Catalysed by enoyl-[acyl-carrier protein] reductase I: fabI.

beta-Oxidation (module M00087, complete in this genome):
1) Palmitoyl-CoA <=> trans-Hexadec-2-enoyl-CoA. Palmitoyl-CoA + FAD <=> trans-Hexadec-2-enoyl-CoA + FADH2 (R01279, EC 1.3.99.-). Catalysed by acyl-CoA dehydrogenase: fadE (ECED1_0255).
2) trans-Hexadec-2-enoyl-CoA <=> (S)-3-Hydroxyhexadecanoyl-CoA. (S)-3-Hydroxyhexadecanoyl-CoA <=> trans-Hexadec-2-enoyl-CoA + H2O (R04738, EC 4.2.1.17). Catalysed by 3-hydroxyacyl-CoA dehydrogenase / enoyl-CoA hydratase / 3-hydroxybutyryl-CoA epimerase: yfcX (ECED1_2804); 3-hydroxyacyl-CoA dehydrogenase / enoyl-CoA hydratase / 3-hydroxybutyryl-CoA epimerase / enoyl-CoA isomerase: fadB (ECED1_4548).
3) (S)-3-Hydroxyhexadecanoyl-CoA <=> 3-Oxopalmitoyl-CoA. (S)-3-Hydroxyhexadecanoyl-CoA + NAD+ <=> 3-Oxopalmitoyl-CoA + NADH + H+ (R04737, EC 1.1.1.35). Catalysed by 3-hydroxyacyl-CoA dehydrogenase / enoyl-CoA hydratase / 3-hydroxybutyryl-CoA epimerase: yfcX; 3-hydroxyacyl-CoA dehydrogenase / enoyl-CoA hydratase / 3-hydroxybutyryl-CoA epimerase / enoyl-CoA isomerase: fadB.
4) 3-Oxopalmitoyl-CoA <=> Tetradecanoyl-CoA + Acetyl-CoA. Tetradecanoyl-CoA + Acetyl-CoA <=> CoA + 3-Oxopalmitoyl-CoA (R03991, EC 2.3.1.16). Catalysed by acetyl-CoA acyltransferase: yfcY (ECED1_2805), fadA (ECED1_4547).
5) Tetradecanoyl-CoA <=> trans-Tetradec-2-enoyl-CoA. Tetradecanoyl-CoA + FAD <=> trans-Tetradec-2-enoyl-CoA + FADH2 (R03990, EC 1.3.99.-). Catalysed by acyl-CoA dehydrogenase: fadE.
6) trans-Tetradec-2-enoyl-CoA <=> (S)-3-Hydroxytetradecanoyl-CoA. (S)-3-Hydroxytetradecanoyl-CoA <=> trans-Tetradec-2-enoyl-CoA + H2O (R04740, EC 4.2.1.17). Catalysed by 3-hydroxyacyl-CoA dehydrogenase / enoyl-CoA hydratase / 3-hydroxybutyryl-CoA epimerase: yfcX; 3-hydroxyacyl-CoA dehydrogenase / enoyl-CoA hydratase / 3-hydroxybutyryl-CoA epimerase / enoyl-CoA isomerase: fadB.
7) (S)-3-Hydroxytetradecanoyl-CoA <=> 3-Oxotetradecanoyl-CoA. (S)-3-Hydroxytetradecanoyl-CoA + NAD+ <=> 3-Oxotetradecanoyl-CoA + NADH (R04739, EC 1.1.1.35). Catalysed by 3-hydroxyacyl-CoA dehydrogenase / enoyl-CoA hydratase / 3-hydroxybutyryl-CoA epimerase: yfcX; 3-hydroxyacyl-CoA dehydrogenase / enoyl-CoA hydratase / 3-hydroxybutyryl-CoA epimerase / enoyl-CoA isomerase: fadB.
8) 3-Oxotetradecanoyl-CoA <=> Lauroyl-CoA + Acetyl-CoA. Lauroyl-CoA + Acetyl-CoA <=> CoA + 3-Oxotetradecanoyl-CoA (R03858, EC 2.3.1.16). Catalysed by acetyl-CoA acyltransferase: yfcY, fadA.
9) Lauroyl-CoA <=> 2-trans-Dodecenoyl-CoA. Lauroyl-CoA + FAD <=> 2-trans-Dodecenoyl-CoA + FADH2 (R03857, EC 1.3.99.-). Catalysed by acyl-CoA dehydrogenase: fadE.
10) 2-trans-Dodecenoyl-CoA <=> (S)-3-Hydroxydodecanoyl-CoA. (S)-3-Hydroxydodecanoyl-CoA <=> 2-trans-Dodecenoyl-CoA + H2O (R04170, EC 4.2.1.17). Catalysed by 3-hydroxyacyl-CoA dehydrogenase / enoyl-CoA hydratase / 3-hydroxybutyryl-CoA epimerase: yfcX; 3-hydroxyacyl-CoA dehydrogenase / enoyl-CoA hydratase / 3-hydroxybutyryl-CoA epimerase / enoyl-CoA isomerase: fadB.
11) (S)-3-Hydroxydodecanoyl-CoA <=> 3-Oxododecanoyl-CoA. (S)-3-Hydroxydodecanoyl-CoA + NAD+ <=> 3-Oxododecanoyl-CoA + NADH + H+ (R04741, EC 1.1.1.35). Catalysed by 3-hydroxyacyl-CoA dehydrogenase / enoyl-CoA hydratase / 3-hydroxybutyryl-CoA epimerase: yfcX; 3-hydroxyacyl-CoA dehydrogenase / enoyl-CoA hydratase / 3-hydroxybutyryl-CoA epimerase / enoyl-CoA isomerase: fadB.
12) 3-Oxododecanoyl-CoA <=> Decanoyl-CoA + Acetyl-CoA. Decanoyl-CoA + Acetyl-CoA <=> CoA + 3-Oxododecanoyl-CoA (R04742, EC 2.3.1.16). Catalysed by acetyl-CoA acyltransferase: yfcY, fadA.
13) Decanoyl-CoA <=> trans-Dec-2-enoyl-CoA. Decanoyl-CoA + FAD <=> trans-Dec-2-enoyl-CoA + FADH2 (R04754, EC 1.3.99.-). Catalysed by acyl-CoA dehydrogenase: fadE.
14) trans-Dec-2-enoyl-CoA <=> (S)-Hydroxydecanoyl-CoA. (S)-Hydroxydecanoyl-CoA <=> trans-Dec-2-enoyl-CoA + H2O (R04744, EC 4.2.1.17). Catalysed by 3-hydroxyacyl-CoA dehydrogenase / enoyl-CoA hydratase / 3-hydroxybutyryl-CoA epimerase: yfcX; 3-hydroxyacyl-CoA dehydrogenase / enoyl-CoA hydratase / 3-hydroxybutyryl-CoA epimerase / enoyl-CoA isomerase: fadB.
15) (S)-Hydroxydecanoyl-CoA <=> 3-Oxodecanoyl-CoA. Reaction R04743. No gene is listed for this step.
16) 3-Oxodecanoyl-CoA <=> Octanoyl-CoA + Acetyl-CoA. Octanoyl-CoA + Acetyl-CoA <=> CoA + 3-Oxodecanoyl-CoA (R03778, EC 2.3.1.16). Catalysed by acetyl-CoA acyltransferase: yfcY, fadA.
17) Octanoyl-CoA <=> trans-Oct-2-enoyl-CoA. Octanoyl-CoA + FAD <=> trans-Oct-2-enoyl-CoA + FADH2 (R03777, EC 1.3.99.-). Catalysed by acyl-CoA dehydrogenase: fadE.
18) trans-Oct-2-enoyl-CoA <=> (S)-3-Hydroxyoctanoyl-CoA. (S)-3-Hydroxyoctanoyl-CoA <=> trans-Oct-2-enoyl-CoA + H2O (R04746, EC 4.2.1.17). Catalysed by 3-hydroxyacyl-CoA dehydrogenase / enoyl-CoA hydratase / 3-hydroxybutyryl-CoA epimerase: yfcX; 3-hydroxyacyl-CoA dehydrogenase / enoyl-CoA hydratase / 3-hydroxybutyryl-CoA epimerase / enoyl-CoA isomerase: fadB.
19) (S)-3-Hydroxyoctanoyl-CoA <=> 3-Oxooctanoyl-CoA. (S)-3-Hydroxyoctanoyl-CoA + NAD+ <=> 3-Oxooctanoyl-CoA + NADH + H+ (R04745, EC 1.1.1.35). Catalysed by 3-hydroxyacyl-CoA dehydrogenase / enoyl-CoA hydratase / 3-hydroxybutyryl-CoA epimerase: yfcX; 3-hydroxyacyl-CoA dehydrogenase / enoyl-CoA hydratase / 3-hydroxybutyryl-CoA epimerase / enoyl-CoA isomerase: fadB.
20) 3-Oxooctanoyl-CoA <=> Hexanoyl-CoA + Acetyl-CoA. Hexanoyl-CoA + Acetyl-CoA <=> CoA + 3-Oxooctanoyl-CoA (R04747, EC 2.3.1.16). Catalysed by acetyl-CoA acyltransferase: yfcY, fadA.
21) Hexanoyl-CoA <=> trans-Hex-2-enoyl-CoA. Hexanoyl-CoA + FAD <=> trans-Hex-2-enoyl-CoA + FADH2 (R04751, EC 1.3.99.-). Catalysed by acyl-CoA dehydrogenase: fadE.
22) trans-Hex-2-enoyl-CoA <=> (S)-Hydroxyhexanoyl-CoA. (S)-Hydroxyhexanoyl-CoA <=> trans-Hex-2-enoyl-CoA + H2O (R04749, EC 4.2.1.17). Catalysed by 3-hydroxyacyl-CoA dehydrogenase / enoyl-CoA hydratase / 3-hydroxybutyryl-CoA epimerase: yfcX; 3-hydroxyacyl-CoA dehydrogenase / enoyl-CoA hydratase / 3-hydroxybutyryl-CoA epimerase / enoyl-CoA isomerase: fadB.
23) (S)-Hydroxyhexanoyl-CoA <=> 3-Oxohexanoyl-CoA. (S)-Hydroxyhexanoyl-CoA + NAD+ <=> 3-Oxohexanoyl-CoA + NADH + H+ (R04748, EC 1.1.1.35). Catalysed by 3-hydroxyacyl-CoA dehydrogenase / enoyl-CoA hydratase / 3-hydroxybutyryl-CoA epimerase: yfcX; 3-hydroxyacyl-CoA dehydrogenase / enoyl-CoA hydratase / 3-hydroxybutyryl-CoA epimerase / enoyl-CoA isomerase: fadB.
24) 3-Oxohexanoyl-CoA <=> Butanoyl-CoA + Acetyl-CoA. Acetyl-CoA + Butanoyl-CoA <=> CoA + 3-Oxohexanoyl-CoA (R01177, EC 2.3.1.16, 2.3.1.9). Catalysed by acetyl-CoA C-acetyltransferase: atoB (ECED1_2691), yqeF (ECED1_3301); acetyl-CoA acyltransferase: yfcY, fadA.
25) Butanoyl-CoA <=> Crotonoyl-CoA. Butanoyl-CoA + FAD <=> FADH2 + Crotonoyl-CoA (R01175, EC 1.3.99.-). Catalysed by acyl-CoA dehydrogenase: fadE.
26) Crotonoyl-CoA <=> (S)-3-Hydroxybutanoyl-CoA. (S)-3-Hydroxybutanoyl-CoA <=> Crotonoyl-CoA + H2O (R03026, EC 4.2.1.150, 4.2.1.17). Catalysed by short-chain-enoyl-CoA hydratase: ECED1_5059; 3-hydroxyacyl-CoA dehydrogenase / enoyl-CoA hydratase / 3-hydroxybutyryl-CoA epimerase: yfcX; 3-hydroxyacyl-CoA dehydrogenase / enoyl-CoA hydratase / 3-hydroxybutyryl-CoA epimerase / enoyl-CoA isomerase: fadB.
27) (S)-3-Hydroxybutanoyl-CoA <=> Acetoacetyl-CoA. (S)-3-Hydroxybutanoyl-CoA + NAD+ <=> Acetoacetyl-CoA + NADH + H+ (R01975, EC 1.1.1.35). Catalysed by 3-hydroxyacyl-CoA dehydrogenase / enoyl-CoA hydratase / 3-hydroxybutyryl-CoA epimerase: yfcX; 3-hydroxyacyl-CoA dehydrogenase / enoyl-CoA hydratase / 3-hydroxybutyryl-CoA epimerase / enoyl-CoA isomerase: fadB.
28) Acetoacetyl-CoA <=> Acetyl-CoA. 2 Acetyl-CoA <=> CoA + Acetoacetyl-CoA (R00238, EC 2.3.1.16, 2.3.1.9). Catalysed by acetyl-CoA C-acetyltransferase: atoB, yqeF; acetyl-CoA acyltransferase: yfcY, fadA.

Tetrahydrofolate biosynthesis, GTP => THF (module M00126, complete in this genome):
1) GTP <=> Formamidopyrimidine nucleoside triphosphate. GTP + H2O <=> Formamidopyrimidine nucleoside triphosphate (R00428, EC 3.5.4.16). Catalysed by GTP cyclohydrolase IA: folE (ECED1_2601).
2) Formamidopyrimidine nucleoside triphosphate <=> 2,5-Diaminopyrimidine nucleoside triphosphate. Formamidopyrimidine nucleoside triphosphate + H2O <=> 2,5-Diaminopyrimidine nucleoside triphosphate + Formate (R05046, EC 3.5.4.16). Catalysed by GTP cyclohydrolase IA: folE.
3) 2,5-Diaminopyrimidine nucleoside triphosphate <=> 2,5-Diamino-6-(5'-triphosphoryl-3',4'-trihydroxy-2'-oxopentyl)-amino-4-oxopyrimidine (R05048, EC 3.5.4.16). Catalysed by GTP cyclohydrolase IA: folE.
4) 2,5-Diamino-6-(5'-triphosphoryl-3',4'-trihydroxy-2'-oxopentyl)-amino-4-oxopyrimidine <=> 7,8-Dihydroneopterin 3'-triphosphate. 7,8-Dihydroneopterin 3'-triphosphate + H2O <=> 2,5-Diamino-6-(5'-triphosphoryl-3',4'-trihydroxy-2'-oxopentyl)-amino-4-oxopyrimidine (R04639, EC 3.5.4.16). Catalysed by GTP cyclohydrolase IA: folE.
5) 7,8-Dihydroneopterin 3'-triphosphate <=> Dihydroneopterin phosphate. 7,8-Dihydroneopterin 3'-triphosphate + H2O <=> Dihydroneopterin phosphate + Diphosphate (R04638, EC 3.6.1.67). Catalysed by dihydroneopterin triphosphate diphosphatase: nudB (ECED1_2070).
6) Dihydroneopterin phosphate <=> 7,8-Dihydroneopterin. Reaction R04621. No gene is listed for this step.
Alternative to steps 5-6: 7,8-Dihydroneopterin 3'-triphosphate <=> 7,8-Dihydroneopterin. 7,8-Dihydroneopterin 3'-triphosphate + 3 H2O <=> 7,8-Dihydroneopterin + 3 Orthophosphate (R04620, EC 3.1.3.1). Catalysed by alkaline phosphatase: phoA (ECED1_0406).
7) 7,8-Dihydroneopterin <=> 6-(Hydroxymethyl)-7,8-dihydropterin. 7,8-Dihydroneopterin <=> Glycolaldehyde + 6-(Hydroxymethyl)-7,8-dihydropterin (R03504, EC 4.1.2.25). Catalysed by 7,8-dihydroneopterin aldolase/epimerase/oxygenase: folB (ECED1_3727).
8) 6-(Hydroxymethyl)-7,8-dihydropterin <=> 6-Hydroxymethyl-7,8-dihydropterin diphosphate. ATP + 6-(Hydroxymethyl)-7,8-dihydropterin <=> AMP + 6-Hydroxymethyl-7,8-dihydropterin diphosphate (R03503, EC 2.7.6.3). Catalysed by 2-amino-4-hydroxy-6-hydroxymethyldihydropteridine diphosphokinase: folK (ECED1_0147).
9) From the product of step 7: 6-(Hydroxymethyl)-7,8-dihydropterin <=> Dihydropteroate. 6-(Hydroxymethyl)-7,8-dihydropterin + 4-Aminobenzoate <=> Dihydropteroate + H2O (R03066, EC 2.5.1.15). Catalysed by dihydropteroate synthase: folP (ECED1_3835).
10) From the product of step 8: 6-Hydroxymethyl-7,8-dihydropterin diphosphate <=> Dihydropteroate. 6-Hydroxymethyl-7,8-dihydropterin diphosphate + 4-Aminobenzoate <=> Diphosphate + Dihydropteroate (R03067, EC 2.5.1.15). Catalysed by dihydropteroate synthase: folP.
11) Dihydropteroate <=> Dihydrofolate. ATP + Dihydropteroate + L-Glutamate <=> ADP + Orthophosphate + Dihydrofolate (R02237, EC 6.3.2.12, 6.3.2.17). Catalysed by dihydrofolate synthase / folylpolyglutamate synthase: folC (ECED1_2779).
12) Dihydrofolate <=> Tetrahydrofolate. Tetrahydrofolate + NAD+ <=> Dihydrofolate + NADH + H+ (R00936, EC 1.5.1.3). Catalysed by dihydrofolate reductase: folA (ECED1_0047); dihydromonapterin reductase / dihydrofolate reductase: folM (ECED1_1805). Alternatively: Tetrahydrofolate + NADP+ <=> Dihydrofolate + NADPH + H+ (R00939, EC 1.5.1.3). Catalysed by dihydrofolate reductase: folA; dihydromonapterin reductase / dihydrofolate reductase: folM.

Citrate cycle (TCA cycle, Krebs cycle) (module M00009, complete in this genome):
1) Acetyl-CoA + Oxaloacetate <=> Citrate. Citrate + CoA <=> Acetyl-CoA + H2O + Oxaloacetate (R00351, EC 2.3.3.1, 2.3.3.5). Catalysed by citrate synthase: gltA (ECED1_0689); 2-methylcitrate synthase: prpC (ECED1_0365).
2) Citrate <=> Isocitrate. Citrate <=> cis-Aconitate + H2O (R01325, EC 4.2.1.3). Catalysed by aconitate hydratase 2 / 2-methylisocitrate dehydratase: acnB (ECED1_0122). Then: Isocitrate <=> cis-Aconitate + H2O (R01900, EC 4.2.1.3). Catalysed by aconitate hydratase 2 / 2-methylisocitrate dehydratase: acnB. Alternatively: Citrate <=> Isocitrate (R01324, EC 4.2.1.3). Catalysed by aconitate hydratase 2 / 2-methylisocitrate dehydratase: acnB.
3) Isocitrate <=> 2-Oxoglutarate. Isocitrate + NADP+ <=> Oxalosuccinate + NADPH + H+ (R01899, EC 1.1.1.42). Catalysed by isocitrate dehydrogenase: icd (ECED1_1280). Then: Oxalosuccinate <=> 2-Oxoglutarate + CO2 (R00268, EC 1.1.1.42). Catalysed by isocitrate dehydrogenase: icd. Alternatively: Isocitrate + NADP+ <=> 2-Oxoglutarate + CO2 + NADPH + H+ (R00267, EC 1.1.1.42). Catalysed by isocitrate dehydrogenase: icd.
4) 2-Oxoglutarate + Enzyme N6-(lipoyl)lysine => [Dihydrolipoyllysine-residue succinyltransferase] S-succinyldihydrolipoyllysine. 2-Oxoglutarate + Thiamin diphosphate <=> 3-Carboxy-1-hydroxypropyl-ThPP + CO2 (R00621, EC 1.2.4.2). Catalysed by 2-oxoglutarate dehydrogenase E1 component: sucA (ECED1_0695). Then: 3-Carboxy-1-hydroxypropyl-ThPP + Enzyme N6-(lipoyl)lysine <=> [Dihydrolipoyllysine-residue succinyltransferase] S-succinyldihydrolipoyllysine + Thiamin diphosphate (R03316, EC 1.2.4.2). Catalysed by 2-oxoglutarate dehydrogenase E1 component: sucA. Alternatively: 2-Oxoglutarate + Enzyme N6-(lipoyl)lysine <=> [Dihydrolipoyllysine-residue succinyltransferase] S-succinyldihydrolipoyllysine + CO2 (R01700, EC 1.2.4.2). Catalysed by 2-oxoglutarate dehydrogenase E1 component: sucA.
5) [Dihydrolipoyllysine-residue succinyltransferase] S-succinyldihydrolipoyllysine => Succinyl-CoA + Enzyme N6-(dihydrolipoyl)lysine. Succinyl-CoA + Enzyme N6-(dihydrolipoyl)lysine <=> CoA + [Dihydrolipoyllysine-residue succinyltransferase] S-succinyldihydrolipoyllysine (R02570, EC 2.3.1.61). Catalysed by 2-oxoglutarate dehydrogenase E2 component (dihydrolipoamide succinyltransferase): sucB (ECED1_0696), sucB (ECED1_4771).
6) Enzyme N6-(dihydrolipoyl)lysine <=> Enzyme N6-(lipoyl)lysine. Enzyme N6-(dihydrolipoyl)lysine + NAD+ <=> Enzyme N6-(lipoyl)lysine + NADH + H+ (R07618, EC 1.8.1.4). Catalysed by dihydrolipoyl dehydrogenase: lpd (ECED1_0120), ECED1_4772.
7) Succinyl-CoA <=> Succinate. ATP + Succinate + CoA <=> ADP + Orthophosphate + Succinyl-CoA (R00405, EC 6.2.1.5). Catalysed by succinyl-CoA synthetase alpha subunit: sucD (ECED1_0698), sucD (ECED1_4774); succinyl-CoA synthetase beta subunit: sucC (ECED1_0697), sucC (ECED1_4773).
8) Succinate <=> Fumarate. Quinone + Succinate <=> Hydroquinone + Fumarate (R02164, EC 1.3.5.1). Catalysed by succinate dehydrogenase flavoprotein subunit: sdhA (ECED1_0693); succinate dehydrogenase iron-sulfur subunit: sdhB (ECED1_0694); succinate dehydrogenase cytochrome b subunit: sdhC (ECED1_0691); succinate dehydrogenase membrane anchor subunit: sdhD (ECED1_0692); succinate dehydrogenase flavoprotein subunit: frdA (ECED1_4943); succinate dehydrogenase iron-sulfur subunit: frdB (ECED1_4942); succinate dehydrogenase subunit C: frdC (ECED1_4941); succinate dehydrogenase subunit D: frdD (ECED1_4940).
9) Fumarate <=> (S)-Malate. (S)-Malate <=> Fumarate + H2O (R01082, EC 4.2.1.2). Catalysed by fumarate hydratase D: ydhZ (ECED1_1874); fumarate hydratase, class I: fumA (ECED1_1811), fumB (ECED1_4855); fumarate hydratase, class II: fumC (ECED1_1810); fumarate hydratase E: yggD (ECED1_3390).
10) (S)-Malate <=> Oxaloacetate. (S)-Malate + NAD+ <=> Oxaloacetate + NADH + H+ (R00342, EC 1.1.1.37). Catalysed by malate dehydrogenase: mdh (ECED1_3886). Alternatively: (S)-Malate + Quinone <=> Oxaloacetate + Hydroquinone (R00361, EC 1.1.5.4). Catalysed by malate dehydrogenase (quinone): mqo (ECED1_2676).

De novo purine biosynthesis, PRPP + glutamine => IMP (module M00048, complete in this genome):
1) 5-Phospho-alpha-D-ribose 1-diphosphate + L-Glutamine <=> 5-Phosphoribosylamine. 5-Phosphoribosylamine + Diphosphate + L-Glutamate <=> L-Glutamine + 5-Phospho-alpha-D-ribose 1-diphosphate + H2O (R01072, EC 2.4.2.14). Catalysed by amidophosphoribosyltransferase: purF (ECED1_2776).
2) 5-Phosphoribosylamine <=> 5'-Phosphoribosylglycinamide. ATP + 5-Phosphoribosylamine + Glycine <=> ADP + Orthophosphate + 5'-Phosphoribosylglycinamide (R04144, EC 6.3.4.13). Catalysed by phosphoribosylamine---glycine ligase: purD (ECED1_4712).
3) 5'-Phosphoribosylglycinamide <=> 5'-Phosphoribosyl-N-formylglycinamide. 10-Formyltetrahydrofolate + 5'-Phosphoribosylglycinamide <=> Tetrahydrofolate + 5'-Phosphoribosyl-N-formylglycinamide (R04325, EC 2.1.2.2). Catalysed by phosphoribosylglycinamide formyltransferase 1: purN (ECED1_2924). Alternatively: Formate + ATP + 5'-Phosphoribosylglycinamide <=> ADP + Orthophosphate + 5'-Phosphoribosyl-N-formylglycinamide (R06974, EC 6.3.1.21). Catalysed by phosphoribosylglycinamide formyltransferase 2: purT (ECED1_2054).
4) 5'-Phosphoribosyl-N-formylglycinamide <=> 2-(Formamido)-N1-(5'-phosphoribosyl)acetamidine. ATP + 5'-Phosphoribosyl-N-formylglycinamide + L-Glutamine + H2O <=> ADP + Orthophosphate + 2-(Formamido)-N1-(5'-phosphoribosyl)acetamidine + L-Glutamate (R04463, EC 6.3.5.3). Catalysed by phosphoribosylformylglycinamidine synthase: purL (ECED1_2985).
5) 2-(Formamido)-N1-(5'-phosphoribosyl)acetamidine <=> Aminoimidazole ribotide. ATP + 2-(Formamido)-N1-(5'-phosphoribosyl)acetamidine <=> ADP + Orthophosphate + Aminoimidazole ribotide (R04208, EC 6.3.3.1). Catalysed by phosphoribosylformylglycinamidine cyclo-ligase: purM (ECED1_2923).
6) Aminoimidazole ribotide <=> 5-Carboxyamino-1-(5-phospho-D-ribosyl)imidazole. ATP + Aminoimidazole ribotide + HCO3- <=> ADP + Orthophosphate + 5-Carboxyamino-1-(5-phospho-D-ribosyl)imidazole (R07404, EC 6.3.4.18). Catalysed by 5-(carboxyamino)imidazole ribonucleotide synthase: purK (ECED1_0541).
7) 5-Carboxyamino-1-(5-phospho-D-ribosyl)imidazole <=> 1-(5-Phospho-D-ribosyl)-5-amino-4-imidazolecarboxylate (R07405, EC 5.4.99.18). Catalysed by 5-(carboxyamino)imidazole ribonucleotide mutase: purE (ECED1_0542).
8) 1-(5-Phospho-D-ribosyl)-5-amino-4-imidazolecarboxylate <=> 1-(5'-Phosphoribosyl)-5-amino-4-(N-succinocarboxamide)-imidazole. ATP + 1-(5-Phospho-D-ribosyl)-5-amino-4-imidazolecarboxylate + L-Aspartate <=> ADP + Orthophosphate + 1-(5'-Phosphoribosyl)-5-amino-4-(N-succinocarboxamide)-imidazole (R04591, EC 6.3.2.6). Catalysed by phosphoribosylaminoimidazole-succinocarboxamide synthase: purC (ECED1_2911).
9) 1-(5'-Phosphoribosyl)-5-amino-4-(N-succinocarboxamide)-imidazole <=> 1-(5'-Phosphoribosyl)-5-amino-4-imidazolecarboxamide. 1-(5'-Phosphoribosyl)-5-amino-4-(N-succinocarboxamide)-imidazole <=> Fumarate + 1-(5'-Phosphoribosyl)-5-amino-4-imidazolecarboxamide (R04559, EC 4.3.2.2). Catalysed by adenylosuccinate lyase: purB (ECED1_1275).
10) 1-(5'-Phosphoribosyl)-5-amino-4-imidazolecarboxamide <=> 1-(5'-Phosphoribosyl)-5-formamido-4-imidazolecarboxamide. 10-Formyltetrahydrofolate + 1-(5'-Phosphoribosyl)-5-amino-4-imidazolecarboxamide <=> Tetrahydrofolate + 1-(5'-Phosphoribosyl)-5-formamido-4-imidazolecarboxamide (R04560, EC 2.1.2.3). Catalysed by phosphoribosylaminoimidazolecarboxamide formyltransferase / IMP cyclohydrolase: purH (ECED1_4713).
11) 1-(5'-Phosphoribosyl)-5-formamido-4-imidazolecarboxamide <=> IMP. IMP + H2O <=> 1-(5'-Phosphoribosyl)-5-formamido-4-imidazolecarboxamide (R01127, EC 3.5.4.10). Catalysed by phosphoribosylaminoimidazolecarboxamide formyltransferase / IMP cyclohydrolase: purH.

Pentose phosphate pathway (Pentose phosphate cycle) (module M00004, complete in this genome):
1) beta-D-Glucose 6-phosphate <=> D-Glucono-1,5-lactone 6-phosphate. beta-D-Glucose 6-phosphate + NADP+ <=> D-Glucono-1,5-lactone 6-phosphate + NADPH + H+ (R02736, EC 1.1.1.363, 1.1.1.49). Catalysed by glucose-6-phosphate 1-dehydrogenase: zwf (ECED1_2057). Alternatively: beta-D-Glucose 6-phosphate + NAD+ <=> D-Glucono-1,5-lactone 6-phosphate + NADH + H+ (R10907, EC 1.1.1.363). Catalysed by glucose-6-phosphate 1-dehydrogenase: zwf.
2) D-Glucono-1,5-lactone 6-phosphate <=> 6-Phospho-D-gluconate. D-Glucono-1,5-lactone 6-phosphate + H2O <=> 6-Phospho-D-gluconate (R02035, EC 3.1.1.31). Catalysed by 6-phosphogluconolactonase: pgl (ECED1_0729).
3) 6-Phospho-D-gluconate <=> D-Ribulose 5-phosphate. 6-Phospho-D-gluconate + NADP+ <=> D-Ribulose 5-phosphate + CO2 + NADPH + H+ (R01528, EC 1.1.1.44). Catalysed by 6-phosphogluconate dehydrogenase: gnd (ECED1_2378). Alternatively: 6-Phospho-D-gluconate + NAD+ <=> D-Ribulose 5-phosphate + CO2 + NADH + H+ (R10221, EC 1.1.1.343). Catalysed by 6-phosphogluconate dehydrogenase: gnd.
4) D-Ribulose 5-phosphate <=> D-Xylulose 5-phosphate (R01529, EC 5.1.3.1). Catalysed by ribulose-phosphate 3-epimerase: rpe (ECED1_4044).
5) From the product of step 3: D-Ribulose 5-phosphate <=> D-Ribose 5-phosphate. D-Ribose 5-phosphate <=> D-Ribulose 5-phosphate (R01056, EC 5.3.1.6). Catalysed by ribose 5-phosphate isomerase A: rpiA (ECED1_3372); ribose 5-phosphate isomerase B: rpiB (ECED1_4824).
6) D-Ribose 5-phosphate + D-Xylulose 5-phosphate <=> Sedoheptulose 7-phosphate + D-Glyceraldehyde 3-phosphate. Sedoheptulose 7-phosphate + D-Glyceraldehyde 3-phosphate <=> D-Ribose 5-phosphate + D-Xylulose 5-phosphate (R01641, EC 2.2.1.1). Catalysed by transketolase: tktB (ECED1_2898), tktA (ECED1_3397), ECED1_4517.
7) Sedoheptulose 7-phosphate + D-Glyceraldehyde 3-phosphate <=> D-Erythrose 4-phosphate + D-Fructose 6-phosphate (R08575, EC 2.2.1.2). Catalysed by transaldolase: talB (ECED1_0008), talA (ECED1_2897).
8) D-Erythrose 4-phosphate + D-Xylulose 5-phosphate <=> D-Fructose 6-phosphate + D-Glyceraldehyde 3-phosphate. D-Fructose 6-phosphate + D-Glyceraldehyde 3-phosphate <=> D-Erythrose 4-phosphate + D-Xylulose 5-phosphate (R01067, EC 2.2.1.1). Catalysed by transketolase: tktB, tktA, ECED1_4517.
